Peptide metabolism in Lactobacillus rhamnosus HN001
Subsystem of AGORA2 Lactobacillus rhamnosus HN001, a genome-scale metabolic model of Lactobacillus rhamnosus HN001, version 2.01. It holds 18 reactions and 3 genes.
Reactions are grouped by the subsystem they have in other AGORA2 strains.

1. Hydrolysis of L-alanyl-L-aspartate, EC 3.4.11.23
   L-alanyl-L-aspartate + H2O ⇌ L-alanine + L-aspartate  (cytoplasm)
   Genes: LRH_RS06465 or LRH_RS08980 or LRH_RS11915
   MetaNetX MNXR63966

2. Hydrolysis of L-alanyl-L-glutamine, EC 3.4.11.23
   L-alanyl-L-glutamine + H2O ⇌ L-alanine + L-glutamine  (cytoplasm)
   Genes: LRH_RS06465 or LRH_RS11915 or LRH_RS08980
   MetaNetX MNXR63967

3. Hydrolysis of L-alanyl-L-glutamate, EC 3.4.11.23
   L-alanyl-L-glutamate + H2O ⇌ L-alanine + L-glutamate  (cytoplasm)
   Genes: LRH_RS06465 or LRH_RS08980 or LRH_RS11915
   MetaNetX MNXR46338

4. Hydrolysis of L-alanylglycine, EC 3.4.11.23
   L-alanylglycine + H2O ⇌ L-alanine + Glycine  (cytoplasm)
   Genes: LRH_RS06465 or LRH_RS11915 or LRH_RS08980
   MetaNetX MNXR63968

5. Hydrolysis of L-alanyl-L-histidine, EC 3.4.11.23
   L-alanyl-L-histidine + H2O ⇌ L-alanine + L-histidine  (cytoplasm)
   Genes: LRH_RS06465 or LRH_RS08980 or LRH_RS11915
   MetaNetX MNXR63969

6. Hydrolysis of L-alanyl-L-leucine, EC 3.4.11.23
   L-alanyl-L-leucine + H2O ⇌ L-alanine + L-leucine  (cytoplasm)
   Genes: LRH_RS06465 or LRH_RS11915 or LRH_RS08980
   MetaNetX MNXR14387

7. Hydrolysis of L-alanyl-L-threonine, EC 3.4.11.23
   L-alanyl-L-threonine + H2O ⇌ L-alanine + L-threonine  (cytoplasm)
   Genes: LRH_RS06465 or LRH_RS11915 or LRH_RS08980
   MetaNetX MNXR80879

8. Hydrolysis of L-methionyl-L-alanine, EC 3.4.11.23
   H2O + L-methionyl-L-alanine ⇌ L-alanine + L-methionine  (cytoplasm)
   Genes: LRH_RS06465 or LRH_RS08980 or LRH_RS11915
   MetaNetX MNXR80876

9. Hydrolysis of Glycyl-L-methionine, EC 3.4.11.23
   Glycyl-L-methionine + H2O ⇌ Glycine + L-methionine  (cytoplasm)
   Genes: LRH_RS06465 or LRH_RS08980 or LRH_RS11915
   MetaNetX MNXR63965

10. Hydrolysis of Glycyl-L-asparagine, EC 3.4.11.23
   Glycyl-L-asparagine + H2O ⇌ L-asparagine + Glycine  (cytoplasm)
   Genes: LRH_RS06465 or LRH_RS08980 or LRH_RS11915
   MetaNetX MNXR63971

11. Hydrolysis of Glycyl-L-aspartate, EC 3.4.11.23
   Glycyl-L-aspartate + H2O ⇌ L-aspartate + Glycine  (cytoplasm)
   Genes: LRH_RS06465 or LRH_RS08980 or LRH_RS11915
   MetaNetX MNXR63975

12. Hydrolysis of Glycyl-L-glutamine, EC 3.4.11.23
   Glycyl-L-glutamine + H2O ⇌ L-glutamine + Glycine  (cytoplasm)
   Genes: LRH_RS06465 or LRH_RS08980 or LRH_RS11915
   MetaNetX MNXR63972

13. Hydrolysis of Glycyl-L-glutamate, EC 3.4.11.23
   Glycyl-L-glutamate + H2O ⇌ L-glutamate + Glycine  (cytoplasm)
   Genes: LRH_RS06465 or LRH_RS08980 or LRH_RS11915
   MetaNetX MNXR63973

14. Hydrolysis of Glycylleucine, EC 3.4.11.2
   Glycylleucine + H2O ⇌ Glycine + L-leucine  (cytoplasm)
   Genes: LRH_RS06465 or LRH_RS08980 or LRH_RS11915
   MetaNetX MNXR100349

15. Hydrolysis of Glycylphenylalanine, EC 3.4.11.2
   Glycylphenylalanine + H2O ⇌ Glycine + L-phenylalanine  (cytoplasm)
   Genes: LRH_RS06465 or LRH_RS08980 or LRH_RS11915
   MetaNetX MNXR100357

16. Hydrolysis of Prolylglycine, EC 3.4.13.18
   Glycylproline + H2O ⇌ Glycine + L-proline  (cytoplasm)
   Genes: LRH_RS06465 or LRH_RS11915 or LRH_RS08980
   MetaNetX MNXR100360

17. Hydrolysis of Glycyl-L-tyrosine, EC 3.4.11.23
   Glycyl-L-tyrosine + H2O ⇌ Glycine + L-tyrosine  (cytoplasm)
   Genes: LRH_RS06465 or LRH_RS08980 or LRH_RS11915
   MetaNetX MNXR29607

18. Gly-Cys aminopeptidase
   Gly-Cys + H2O → L-cysteine + Glycine  (cytoplasm)
   Genes: LRH_RS06465 or LRH_RS08980 or LRH_RS11915
   MetaNetX MNXR29604